Cardiolipin Biosynthesis CL(i-12:0/i-17:0/i-20:0/i-19:0) (SMP0052942, PW053850)

Organism: Homo sapiens
Category: Disease

Description
Cardiolipin (CL) is an important component of the inner mitochondrial membrane where it constitutes about 20% of the total lipid composition. It is essential for the optimal function of numerous enzymes that are involved in mitochondrial energy metabolism. (Wikipedia) Cardiolipin biosynthesis occurs mainly in the mitochondria, but there also exists an alternative synthesis route for CDP-diacylglycerol that takes place in the endoplasmic reticulum. This second route may supplement this pathway. All membrane-localized enzymes are coloured dark green in the image. First, dihydroxyacetone phosphate (or glycerone phosphate) from glycolysis is used by the cytosolic enzyme glycerol-3-phosphate dehydrogenase [NAD(+)] to synthesize sn-glycerol 3-phosphate. Second, the mitochondrial outer membrane enzyme glycerol-3-phosphate acyltransferase esterifies an acyl-group to the sn-1 position of sn-glycerol 3-phosphate to form 1-acyl-sn-glycerol 3-phosphate (lysophosphatidic acid or LPA). Third, the enzyme 1-acyl-sn-glycerol-3-phosphate acyltransferase converts LPA into phosphatidic acid (PA or 1,2-diacyl-sn-glycerol 3-phosphate) by esterifying an acyl-group to the sn-2 position of the glycerol backbone. PA is then transferred to the inner mitochondrial membrane to continue cardiolipin synthesis. Fourth, magnesium-dependent phosphatidate cytidylyltransferase catalyzes the conversion of PA into CDP-diacylglycerol. Fifth, CDP-diacylglycerol--glycerol-3-phosphate 3-phosphatidyltransferase synthesizes phosphatidylglycerophosphate (PGP). Sixth, phosphatidylglycerophosphatase and protein-tyrosine phosphatase dephosphorylates PGP to form phosphatidylglycerol (PG). Last, cardiolipin synthase catalyzes the synthesis of cardiolipin by transferring a phosphatidyl group from a second CDP-diacylglycerol to PG. It requires a divalent metal cation cofactor. Newly synthesized cardiolipins undergo remodeling, a process carried out by the enzyme tafazzin. A mutated tafazzin gene disrupts this post-synthetic remodeling and causes Barth syndrome (BTHS), an X-linked human disease (PMID: 16973164). BTHS patients seem to lack acyl specificity and consequently, many potential cardiolipin species can exist (PMID: 16226238).

Reactions
1. NADH + Dihydroxyacetone phosphate + Hydrogen Ion => NAD + Glycerol 3-phosphate; catalyst: Glycerol-3-phosphate dehydrogenase [NAD(+)], cytoplasmic (GPD1)
2. Isododecanoyl-CoA + Glycerol 3-phosphate => Coenzyme A + LPA(i-12:0/0:0); catalyst: Glycerol-3-phosphate acyltransferase 1, mitochondrial (GPAM)
3. LPA(i-12:0/0:0) + Isoheptadecanoyl-CoA => Coenzyme A + PA(i-12:0/i-17:0); catalyst: 1-acyl-sn-glycerol-3-phosphate acyltransferase epsilon (AGPAT5)
4. Cytidine triphosphate + PA(i-12:0/i-17:0) => CDP-DG(i-12:0/i-17:0) + Pyrophosphate; catalyst: Phosphatidate cytidylyltransferase 2 (CDS2); EC 2.7.7.41
5. CDP-DG(i-12:0/i-17:0) + Glycerol 3-phosphate => Cytidine monophosphate + PGP(i-12:0/i-17:0); catalyst: CDP-diacylglycerol--glycerol-3-phosphate 3-phosphatidyltransferase, mitochondrial (PGS1); EC 2.7.8.5
6. PGP(i-12:0/i-17:0) + Water => PG(i-12:0/i-17:0) + Phosphate; catalyst: Phosphatidylglycerophosphatase and protein-tyrosine phosphatase 1 (PTPMT1)
7. CDP-DG(i-20:0/i-19:0) + PG(i-12:0/i-17:0) => Cytidine monophosphate + CL(i-12:0/i-17:0/i-20:0/i-19:0); catalyst: Cardiolipin synthase (CRLS1)

Linked pathways
Glycolysis via Dihydroxyacetone phosphate

Proteins
Phosphatidate cytidylyltransferase 2 (CDS2, O95674); Cardiolipin synthase (CRLS1, Q9UJA2); CDP-diacylglycerol--glycerol-3-phosphate 3-phosphatidyltransferase, mitochondrial (PGS1, Q32NB8); Glycerol-3-phosphate acyltransferase 1, mitochondrial (GPAM, Q9HCL2); Glycerol-3-phosphate dehydrogenase [NAD(+)], cytoplasmic (GPD1, P21695); Phosphatidylglycerophosphatase and protein-tyrosine phosphatase 1 (PTPMT1, Q8WUK0); 1-acyl-sn-glycerol-3-phosphate acyltransferase epsilon (AGPAT5, Q9NUQ2)

Metabolites
CDP-DG(i-12:0/i-17:0); CDP-DG(i-20:0/i-19:0); CL(i-12:0/i-17:0/i-20:0/i-19:0); Coenzyme A; Cytidine monophosphate; Cytidine triphosphate; Dihydroxyacetone phosphate; Glycerol 3-phosphate; Hydrogen Ion; Isododecanoyl-CoA; Isoheptadecanoyl-CoA; LPA(i-12:0/0:0); NAD; NADH; PA(i-12:0/i-17:0); PG(i-12:0/i-17:0); PGP(i-12:0/i-17:0); Phosphate; Pyrophosphate; Water

References
PMID 16678169, PMID 21173190, PMID 22409430, PMID 18238778, PMID 16460752, PMID 24549054, PMID 7772607, PMID 14702039, PMID 17974005